GCF_964065435.1_Pediococcus_parvulus_CIRM-BIA2501_protein_gapfilled_noO2_appliedMedium (Shinzen31/models_gapfilled): genome-scale metabolic model of an organism or community that the file does not name
File GCF_964065435.1_Pediococcus_parvulus_CIRM-BIA2501_protein_gapfilled_noO2_appliedMedium.xml in the GitHub repository Shinzen31/models_gapfilled.

The model has 729 reactions, 719 metabolites and 455 genes. Metabolites by compartment: cytosol 649, extracellular space 70.
The model file names no subsystems; reactions are grouped by the subsystem or pathway that their identifiers have in BiGG, VMH, KEGG or MetaCyc, so a group may be only a fragment of its pathway.

Subsystems (reactions, genes):
- Reactions with no subsystem: 206, 160
- Transport: 76, 76
- Exchange and demand reactions: 71, 0
- Pyrimidine metabolism: 56, 36
- Purine metabolism: 44, 38
- Cysteine and methionine metabolism: 13, 10
- Amino sugar and nucleotide sugar metabolism: 13, 12
- Folate biosynthesis: 12, 7
- Glycolysis / Gluconeogenesis: 11, 20
- Pentose phosphate pathway: 11, 10
- Glycine, serine and threonine metabolism: 11, 11
- Alanine, aspartate and glutamate metabolism: 11, 15
- Glycerophospholipid metabolism: 10, 4
- Lysine biosynthesis: 10, 7
- Nicotinate and nicotinamide metabolism: 9, 8
- Galactose metabolism: 9, 12
- Pantothenate and CoA biosynthesis: 8, 5
- Peptidoglycan biosynthesis: 8, 5
- Fatty acid biosynthesis: 8, 5
- One carbon pool by folate: 7, 5
- Arginine and proline metabolism: 6, 4
- Terpenoid backbone biosynthesis: 6, 6
- Ubiquinone and other terpenoid-quinone biosynthesis: 6, 2
- Starch and sucrose metabolism: 5, 3
- Fructose and mannose metabolism: 4, 5
- Pyruvate metabolism: 4, 5
- Vitamin B6 metabolism: 4, 2
- Riboflavin metabolism: 3, 2
- D-Glutamine and D-glutamate metabolism: 3, 3
- Glycerolipid metabolism: 3, 4
- Methane metabolism: 3, 2
- Pentose and glucuronate interconversions: 2, 5
- Streptomycin biosynthesis: 2, 2
- D-Alanine metabolism: 2, 3
- superpathway of menaquinol-8 biosynthesis II: 2, 0
- Porphyrin and chlorophyll metabolism: 2, 1
- peptidoglycan biosynthesis IV (Enterococcus faecium): 2, 0
- Propanoate metabolism: 2, 4
- Carbon fixation in photosynthetic organisms: 2, 2
- Phenylalanine metabolism: 2, 5
- Taurine and hypotaurine metabolism: 2, 4
- yersiniabactin biosynthesis: 2, 0
- Glutathione metabolism: 2, 3
- Biosynthesis of type II polyketide backbone: 2, 0
- Inositol phosphate metabolism: 2, 1
- Nitrogen metabolism: 2, 0
- pyoverdine I biosynthesis: 2, 0
- superpathway of chorismate metabolism: 2, 1
- Glyoxylate and dicarboxylate metabolism: 2, 1
- superpathway of fatty acid biosynthesis initiation (E. coli): 1, 0
- superpathway of methylglyoxal degradation: 1, 1
- Thiamine metabolism: 1, 1
- (aminomethyl)phosphonate degradation: 1, 2
- fatty acid biosynthesis (plant mitochondria): 1, 0
- glycerol degradation V: 1, 1
- reductive acetyl coenzyme A pathway I (homoacetogenic bacteria): 1, 0
- Lysine degradation: 1, 0
- sedoheptulose bisphosphate bypass: 1, 1
- Tryptophan metabolism: 1, 0
- 1,3-propanediol biosynthesis (engineered): 1, 1
- Sulfur metabolism: 1, 2
- demethylmenaquinol-8 biosynthesis II: 1, 0
- superpathway of purine nucleotides de novo biosynthesis II: 1, 0
- Styrene degradation: 1, 0
- enterobacterial common antigen biosynthesis: 1, 1
- 9-decynoate biosynthesis: 1, 1
- phenylmercury acetate degradation: 1, 1
- L-lysine degradation VII: 1, 0
- Citrate cycle (TCA cycle): 1, 1
- Benzoate degradation: 1, 1
- Aminoacyl-tRNA biosynthesis: 1, 1
- adenosylcobalamin biosynthesis I (anaerobic): 1, 0
- L-lysine biosynthesis I: 1, 1
- S-adenosyl-L-methionine cycle I: 1, 1
- archaetidylserine and archaetidylethanolamine biosynthesis: 1, 0
- lovastatin biosynthesis: 1, 0
- glutamate removal from folates: 1, 0
- ATP biosynthesis: 1, 8
- Biosynthesis of siderophore group nonribosomal peptides: 1, 1
- pentose phosphate pathway (oxidative branch) I: 1, 1
- Valine, leucine and isoleucine biosynthesis: 1, 0
- Lipopolysaccharide biosynthesis: 1, 1
- poly(glycerol phosphate) wall teichoic acid biosynthesis: 1, 0
- nitrogen fixation I (ferredoxin): 1, 0
- ketogluconate metabolism: 1, 1
- poly(ribitol phosphate) wall teichoic acid biosynthesis I (B. subtilis): 1, 1
- N10-formyl-tetrahydrofolate biosynthesis: 1, 0
- hydrogen production I: 1, 0
- heterolactic fermentation: 1, 1
- rubber biosynthesis: 1, 1
- Synthesis and degradation of ketone bodies: 1, 1